Cardiolipin Biosynthesis CL(10:0/i-18:0/18:2(9Z,11Z)/i-21:0) (SMP0182074)

Organism: Homo sapiens
Category: Metabolite Pathway / Metabolic

Description:
Cardiolipin (CL) is an important component of the inner mitochondrial membrane where it constitutes about 20% of the total lipid composition. It is essential for the optimal function of numerous enzymes that are involved in mitochondrial energy metabolism (Wikipedia). Cardiolipin biosynthesis occurs mainly in the mitochondria, but there also exists an alternative synthesis route for CDP-diacylglycerol that takes place in the endoplasmic reticulum. This second route may supplement this pathway. All membrane-localized enzymes are coloured dark green in the image. First, dihydroxyacetone phosphate (or glycerone phosphate) from glycolysis is used by the cytosolic enzyme glycerol-3-phosphate dehydrogenase [NAD(+)] to synthesize sn-glycerol 3-phosphate. Second, the mitochondrial outer membrane enzyme glycerol-3-phosphate acyltransferase esterifies an acyl-group to the sn-1 position of sn-glycerol 3-phosphate to form 1-acyl-sn-glycerol 3-phosphate (lysophosphatidic acid or LPA). Third, the enzyme 1-acyl-sn-glycerol-3-phosphate acyltransferase converts LPA into phosphatidic acid (PA or 1,2-diacyl-sn-glycerol 3-phosphate) by esterifying an acyl-group to the sn-2 position of the glycerol backbone. PA is then transferred to the inner mitochondrial membrane to continue cardiolipin synthesis. Fourth, magnesium-dependent phosphatidate cytidylyltransferase catalyzes the conversion of PA into CDP-diacylglycerol. Fifth, CDP-diacylglycerol--glycerol-3-phosphate 3-phosphatidyltransferase synthesizes phosphatidylglycerophosphate (PGP). Sixth, phosphatidylglycerophosphatase and protein-tyrosine phosphatase dephosphorylates PGP to form phosphatidylglycerol (PG). Last, cardiolipin synthase catalyzes the synthesis of cardiolipin by transferring a phosphatidyl group from a second CDP-diacylglycerol to PG. It requires a divalent metal cation cofactor.

Proteins:
Glycerol-3-phosphate dehydrogenase [NAD(+)], cytoplasmic (GPD1, P21695); 1-Acyl-sn-glycerol-3-phosphate acyltransferase epsilon (AGPAT5, Q9NUQ2); Phosphatidate cytidylyltransferase 2 (CDS2, O95674); CDP-diacylglycerol--glycerol-3-phosphate 3-phosphatidyltransferase, mitochondrial (PGS1, Q32NB8); Phosphatidylglycerophosphatase and protein-tyrosine phosphatase 1 (PTPMT1, Q8WUK0); Cardiolipin synthase (CRLS1, Q9UJA2); Glycerol-3-phosphate acyltransferase

Genes in the diagram:
GPAM

Metabolites:
CDP-DG(18:2(9Z,11Z)/i-21:0); Coenzyme A; Cytidine monophosphate; Cytidine triphosphate; Decanoyl-CoA; Dihydroxyacetone phosphate; Glycerol 3-phosphate; Hydrogen Ion; Isooctadecanoyl-CoA; LysoPA(10:0/0:0); NAD; NADH; PA(10:0/i-18:0); PG(16:0/16:0); Phosphate; Pyrophosphate; Water

Reactions among these elements:
1. Dihydroxyacetone phosphate + NADH => Glycerol 3-phosphate + NAD; catalysed by Glycerol-3-phosphate dehydrogenase [NAD(+)], cytoplasmic (GPD1)
2. Decanoyl-CoA + Glycerol 3-phosphate => Coenzyme A + LysoPA(10:0/0:0); catalysed by Glycerol-3-phosphate acyltransferase (GPAM), glycerol-3-phosphate acyltransferase
3. LysoPA(10:0/0:0) + Isooctadecanoyl-CoA => Coenzyme A + PA(10:0/i-18:0); catalysed by 1-Acyl-sn-glycerol-3-phosphate acyltransferase epsilon

References:
PMID 16678169, PMID 21173190, PMID 22409430, PMID 16460752, PMID 24549054, PMID 7772607, PMID 14702039, PMID 17974005